AGORA2 Turicibacter sanguinis PC909: Galactose metabolism
Organism: Turicibacter sanguinis PC909
6 reactions and 11 genes.

reaction | equation | compartment | EC | gene rule | PMID
GALU: UTP-Glucose-1-Phosphate Uridylyltransferase | D-Glucose 1-phosphate + H+ + UTP <-> Diphosphate + UDPglucose | cytosol | 2.7.7.9 | CUW_RS02580 or CUW_RS01495 | -
UDPG4E: UDPglucose 4-Epimerase | UDPglucose <-> UDP-D-galactose(2-) | cytosol | 5.1.3.2 | CUW_RS06020 | -
GALT: Galactose-1-Phosphate Uridylyltransferase | D-galactopyranose 1-phosphate + H+ + UTP <-> Diphosphate + UDP-D-galactose(2-) | cytosol | 2.7.7.10, 2.7.7.64 | CUW_RS06025 | -
LACZ: b-galactosidase | H2O + Lactose -> D-Galactose + D-glucose | cytosol | 3.2.1.23 | CUW_RS01430 or CUW_RS03215 or CUW_RS12970 or CUW_RS06070 or CUW_RS06075 | -
GALK: Galactokinase | ATP + D-Galactose -> ADP + D-galactopyranose 1-phosphate + H+ | cytosol | 2.7.1.6 | CUW_RS06030 | -
TGBPA: Tagatose-bisphosphate aldolase | D-Tagatose 1,6-biphosphate <-> Dihydroxyacetone phosphate + Glyceraldehyde 3-phosphate | cytosol | 4.1.2.40 | CUW_RS01915 | -

Genes: CUW_RS06030, CUW_RS06025, CUW_RS02580, CUW_RS01495, CUW_RS01430, CUW_RS03215, CUW_RS12970, CUW_RS06070, CUW_RS06075, CUW_RS01915, CUW_RS06020